One subsystem of AGORA2 Staphylococcus aureus subsp aureus VRS9, a genome-scale metabolic model of Staphylococcus aureus subsp aureus VRS9, version 2.01: 182 reactions and 113 genes.

- ATP + H2O → ADP + H+ + phosphate in the cytosol. Demand for ATP, Cytosolic, no gene assigned.
- → DNA replication in the cytosol. DNA replication, encoded by MQQ_RS13660 and MQQ_RS11135 and MQQ_RS14895 and MQQ_RS14900 and MQQ_RS07680 and MQQ_RS18845 and MQQ_RS13075 and MQQ_RS07710 and MQQ_RS18840 and MQQ_RS11220 and (MQQ_RS15725 or MQQ_RS19060 or MQQ_RS07270) and unknown gene and MQQ_RS18820 and MQQ_RS11740 and MQQ_RS18825 and MQQ_RS11745 and MQQ_RS13750 and MQQ_RS12750 and MQQ_RS12745 and unknown gene and MQQ_RS13195 and MQQ_RS11030 and MQQ_RS12300.
- → Protein biosynthesis in the cytosol. Protein biosynthesis, encoded by MQQ_RS16455 and MQQ_RS15840 and MQQ_RS11170 and MQQ_RS16460 and MQQ_RS16310 and MQQ_RS10600 and (MQQ_RS10935 or MQQ_RS18985) and MQQ_RS11335 and MQQ_RS16400 and MQQ_RS18860 and MQQ_RS13480 and MQQ_RS16440 and MQQ_RS16395 and MQQ_RS13655 and (MQQ_RS11655 or MQQ_RS16410) and MQQ_RS07835 and MQQ_RS16465 and MQQ_RS16425 and MQQ_RS07275 and MQQ_RS18815 and MQQ_RS14870 and MQQ_RS16315 and MQQ_RS08050 and MQQ_RS16350 and MQQ_RS11085 and MQQ_RS16420 and MQQ_RS18890 and MQQ_RS13410 and MQQ_RS16435 and MQQ_RS13490 and unknown genes and MQQ_RS16385 and MQQ_RS16450 and MQQ_RS16340 and MQQ_RS16475 and MQQ_RS13405 and MQQ_RS10655 and MQQ_RS16430 and MQQ_RS08055 and MQQ_RS11155 and MQQ_RS07265 and MQQ_RS08080 and MQQ_RS11045 and MQQ_RS14875 and MQQ_RS14880 and MQQ_RS16405 and MQQ_RS08085 and MQQ_RS16355 and MQQ_RS16470 and MQQ_RS16480 and MQQ_RS16445 and MQQ_RS16360 and MQQ_RS08045 and unknown gene and MQQ_RS12210 and MQQ_RS16415 and MQQ_RS08005 and MQQ_RS13635 and MQQ_RS13565 and (MQQ_RS19540 or MQQ_RS13020 or MQQ_RS11650) and MQQ_RS13140 and MQQ_RS13880 and MQQ_RS13640 and (MQQ_RS07875 or MQQ_RS0104310) and MQQ_RS07995 and MQQ_RS11250 and MQQ_RS16380 and MQQ_RS10650 and MQQ_RS08405 and MQQ_RS13830 and MQQ_RS13350 and MQQ_RS07740 and MQQ_RS14025 and MQQ_RS13190 and MQQ_RS09960 and MQQ_RS16390.
- → RNA transcription in the cytosol. RNA transcription, encoded by MQQ_RS08065 and MQQ_RS18810 and MQQ_RS08070 and MQQ_RS18920 and MQQ_RS16345 and unknown gene and MQQ_RS11300 and MQQ_RS13070 and MQQ_RS18915 and unknown gene and MQQ_RS11130 and MQQ_RS12225 and MQQ_RS11165.
Boundary reactions, cytosol, leaves the system: 4-Hydroxy-benzyl alcohol; 5-deoxyribose; 5-Methylthio-D-ribose; S-Adenosyl-4-methylthio-2-oxobutanoate; Hydroquinone; Sodium; Biotin; 5-Deoxyadenosine; teichuronic acid (GlcA + GalNac, 45 repeating unit).
Boundary reactions, cytosol, both ways: 4,5-dihydroxy-2,3-pentanedione; Produced biomass; Peptidoglycan polymer (n-1 subunits); Sulfur.
Boundary reactions, extracellular space, both ways: 2-Oxobutanoate; 5-Aminosalicylic Acid (Mesalamine); 7-Aminoclonazepam; Acetate; N-Acetyl-5-Aminosalicylic Acid; Acetaldehyde; N-acetyl-D-glucosamine; N-Acetylisoniazid; N-acetylneuraminate; (R)-Acetoin; Adenine; Adenosine; Adenosylcobalamin; 2-Oxoglutarate; D-alanine; L-alanine; L-alanyl-L-aspartate; L-alanyl-L-glutamine; L-alanyl-L-glutamate; L-alanylglycine; L-alanyl-L-histidine; L-alanyl-L-leucine; L-alanyl-L-threonine; 7-Amino Nitrozepam; L-arabinose; Arbutin; L-arginine; Arsenobetaine; arsenite; arsenate; L-aspartate; Biotin; benzoate; Benzamide; calcium(2+); Cob(I)alamin; Cadmium; L-cysteinylglycine; Chloramphenicol; Choline; Choline sulfate; Citrate; Chloride; Carbon dioxide; Co2+; L-Carnitine; crotonobetaine; Cu2+; L-cysteine; Cytidine; Clonazepam; 2-deoxyadenosine; Deoxycytidine; Gemcitabine; 2,2-Difluorodeoxyuridine; Deoxyguanosine; Diacetyl; Deoxyinosine; 2-deoxy-D-ribose; Deoxyuridine; Ethanol; formaldehyde; Fe2+; Fe3+; Ferrichrome; Formate; D-Fructose; L-Fucose 1-phosphate; D-Glucose 6-phosphate; D-Galactose; galactitol; D-Glucosamine; gamma-butyrobetaine; D-glucose; D-gluconate; L-glutamine; L-glutamate; Glycine; Glycyl-L-asparagine; Glycyl-L-aspartate; glycine betaine; Glycerol; Glycerol 3-phosphate; Gly-Cys; Glycyl-L-glutamine; Glycyl-L-glutamate; Glycylleucine; Glycyl-L-methionine; Glycylphenylalanine; Glycylproline; Glycyl-L-tyrosine; proton; Water; Hydrogen sulfide; Hg2+; L-histidine; L-isoleucine; Inosine; Isoniazid; potassium; D-lactate; L-lactate; Lactose; L-leucine; L-lysine; L-malate; Maltose; Maltohexaose; maltotriose; D-Mannose; D-Mannose 6-phosphate; methanol; D-Methionine; L-methionine; L-methionyl-L-alanine; L-methionine-R-sulfoxide; L-Methionine Sulfoxide; magnesium; Mn2+; D-Mannitol; Menaquinone 7; Menaquinone 8; Sodium; Nicotinate; Nicotinamide; Nitrosochloramphenicol; Ammonium; nickel; Nitrite; Nitrate; Nitrazepam, Benzalin, Neozepam; O2; Ornithine; Lead; Protoheme; hydrogenphosphate; Pimelate; (R)-Pantothenate; Diphosphate; L-proline; Putrescine; R406; R788 (Fostamatinib); D-ribose; Riboflavin; Salicin; D-glucitol; D-serine; L-serine; Siroheme.
Boundary reactions, extracellular space, both ways: sulfate; Spermidine; Succinate; Sucrose; Thiamin; Thymidine; trimethylamine; Trimethylamine N-oxide; Trehalose; uracil; Urea; Uridine; L-valine; Xanthine; Zinc.

Subsystem: Exchange/demand reaction